One subsystem of Path2Models BMID000000141662, a genome-scale metabolic model of Lactococcus lactis subsp. lactis (strain KF147): 2 reactions and 3 genes.
The model assigns no subsystems; reactions are grouped by the KEGG pathway of their KEGG reaction, so a group may be only a fragment of its pathway. Arrows are two-way because the pipeline did not curate directions.

1. 1-hydroxymethylnaphthalene:NAD+ oxidoreductase, EC 1.1.1.1
   H(+) + NADH(2-) + 1-naphthaldehyde ⇌ (1-naphthyl)methanol + NAD(+)  (intracellular)
   Genes: LLKF_1671 or LLKF_1981 or LLKF_2398

2. (2-naphthyl)methanol:NAD+ oxidoreductase, EC 1.1.1.1, 1.1.1.90
   H(+) + NADH(2-) + 2-naphthaldehyde ⇌ (2-naphthyl)methanol + NAD(+)  (intracellular)
   Genes: LLKF_1671 or LLKF_1981 or LLKF_2398

Subsystem: Naphthalene degradation